One subsystem of AGORA2 Moraxella catarrhalis BC8, a genome-scale metabolic model of Moraxella catarrhalis BC8, version 2.01: 4 reactions and 4 genes.
Reactions are grouped by the subsystem they have in other AGORA2 strains.

1. GTP Cyclohydrolase I, EC 3.5.4.16
   GTP + H2O => 7,8-dihydroneopterin 3-triphosphate(4-) + Formate + H+  (cytoplasm)
   Genes: 857574.3.990_1.peg

2. Tetrahydrobiopterin-4A-Carbinolamine Dehydratase
   4a-hydroxytetrahydrobiopterin => 6,7-dihydrobiopterin + H2O  (cytoplasm)
   Genes: E9U_RS01095 or DQN50_RS07825

3. 6, 7-Dihydropteridine Reductase, EC 1.5.1.34
   6,7-dihydrobiopterin + H+ + NADH => NAD+ + 5,6,7,8-tetrahydrobiopterin  (cytoplasm)
   Genes: E9U_RS06290

4. NADPH:6, 7-Dihydropteridine Oxidoreductase Ec:1.5.1.34
   6,7-dihydrobiopterin + H+ + NADPH => NADP+ + 5,6,7,8-tetrahydrobiopterin  (cytoplasm)
   Genes: E9U_RS06290

Genes: E9U_RS06290, 857574.3.990_1.peg, E9U_RS01095, DQN50_RS07825

Subsystem: Tetrahydrobiopterin metabolism